ecoli_k12_genome (kshitijtandon/fisabio-gapseq-workshop): UTP and CTP de novo biosynthesis
Organism: an organism or community that the file does not name
17 reactions and 4 genes.

reaction | equation | compartment | EC | gene rule | PMID
ATP:2'-deoxy-5-hydroxymethylcytidine-5'-diphosphate phosphotransferase | ATP + 2'-Deoxy-5-hydroxymethylcytidine-5'-diphosphate ⇌ ADP + 2'-Deoxy-5-hydroxymethylcytidine-5'-triphosphate | cytosol | 2.7.4.6 | NP_417013.1 | -
ATP:UDP phosphotransferase | ATP + UDP ⇌ ADP + UTP | cytosol | 2.7.4.6 | NP_417013.1 | -
UTP:ammonia ligase(ADP-forming) | NH3 + ATP + UTP → Phosphate + 2 H+ + ADP + CTP | cytosol | 6.3.4.2 | NP_417260.1 | -
ATP:CDP phosphotransferase | ATP + CDP ⇌ ADP + CTP | cytosol | 2.7.4.6 | NP_417013.1 | -
UTP:L-glutamine amido-ligase (ADP-forming) | H2O + ATP + L-Glutamine + UTP → Phosphate + 2 H+ + ADP + L-Glutamate + CTP | cytosol | 6.3.4.2 | NP_417260.1 | -
ATP:UMP phosphotransferase | H+ + ATP + UMP ⇌ ADP + UDP | cytosol | 2.7.4.22, 2.7.4.14, 2.7.4.5 | NP_414713.1 | -
ATP:GDP phosphotransferase | ATP + GDP ⇌ ADP + GTP | cytosol | 2.7.4.6 | NP_417013.1 | -
ATP:nucleoside-diphosphate phosphotransferase | ATP + NDP ⇌ ADP + NTP | cytosol | 2.7.4.6 | NP_417013.1 | -
ATP:CMP phosphotransferase | H+ + ATP + CMP → ADP + CDP | cytosol | 2.7.4.22, 2.7.4.14, 2.7.4.5 | NP_414713.1 or NP_415430.1 | -
ATP:IDP phosphotransferase | ATP + IDP ⇌ ADP + ITP | cytosol | 2.7.4.6 | NP_417013.1 | -
ATP:dADP phosphotransferase | ATP + dADP ⇌ ADP + dATP | cytosol | 2.7.4.6 | NP_417013.1 | -
ATP:dCMP phosphotransferase | H+ + ATP + dCMP ⇌ ADP + dCDP | cytosol | 2.7.4.22, 2.7.4.14, 2.7.4.5 | NP_414713.1 or NP_415430.1 | -
ATP:dCDP phosphotransferase | ATP + dCDP ⇌ ADP + dCTP | cytosol | 2.7.4.6 | NP_417013.1 | -
ATP:dGDP phosphotransferase | ATP + dGDP ⇌ ADP + dGTP | cytosol | 2.7.4.6 | NP_417013.1 | -
ATP:dTDP phosphotransferase | ATP + dTDP ⇌ ADP + TTP | cytosol | 2.7.4.6 | NP_417013.1 | -
ATP:dUDP phosphotransferase | ATP + dUDP ⇌ ADP + dUTP | cytosol | 2.7.4.6 | NP_417013.1 | -
ATP:dIDP phosphotransferase | ATP + dIDP ⇌ ADP + dITP | cytosol | 2.7.4.6 | NP_417013.1 | -

Genes: NP_417013.1, NP_414713.1, NP_415430.1, NP_417260.1